filtered-Reactions.tbl (DriesClose/Validation-PaRMMoSaHN): ethylene glycol biosynthesis (engineered)
Organism: an organism or community that the file does not name
5 reactions and 6 genes.

1. Ethanol:NADP+ oxidoreductase (rxn00536_c0), EC 1.1.1.2
   NADP + Ethanol ⇌ H+ + NADPH + Acetaldehyde  (cytosol)
   Genes: MAHDIM_12250

2. Glycerol:NADP+ oxidoreductase (rxn00765_c0), EC 1.1.1.21, 1.1.1.139
   NADP + Glycerol ⇌ H+ + NADPH + D-Glyceraldehyde  (cytosol)
   Genes: MAHDIM_01965 or MAHDIM_02315 or MAHDIM_07010 or MAHDIM_10890 or MAHDIM_12250

3. D-Xylonate hydro-lyase (rxn01753_c0), EC 4.2.1.82
   D-Xylonate → H2O + 2-Dehydro-3-deoxy-D-xylonate  (cytosol)
   Genes: MAHDIM_06890

4. indole-3-ethanol:NADP+ oxidoreductase (rxn01939_c0), EC 1.1.1.2
   NADP + Tryptophol ⇌ H+ + NADPH + Indoleacetaldehyde  (cytosol)
   Genes: MAHDIM_12250

5. 6-Hydroxyhexanoate:NADP+ oxidoreductase (rxn03546_c0), EC 1.1.1.2
   NADP + 6-Hydroxyhexanoate ⇌ H+ + NADPH + 6-Oxohexanoate  (cytosol)
   Genes: MAHDIM_12250